Transport Endoplasmic Reticular in Yarrowia lipolytica CLIB122
Subsystem of 12918_2018_542_MOESM2_ESM (PNNL-CompBio/Yarrowia-Modeling), a genome-scale metabolic model of Yarrowia lipolytica CLIB122. It holds 10 reactions.

1. 6 phospho D glucono 1 5 lactone endoplasmic reticular transport via diffusion
   6 phospho D glucono 1 5 lactone [cytoplasm] <-> 6 phospho D glucono 1 5 lactone [endoplasmic_reticulum]

2. H2O endoplasmic reticulum transport
   H2O [cytoplasm] <-> H2O [endoplasmic_reticulum]

3. dolichol phosphate endoplasmic reticular transport via proton symport
   H [cytoplasm] + Dolichol_phosphate [cytoplasm] <-> Dolichol_phosphate [endoplasmic_reticulum] + H [endoplasmic_reticulum]

4. ergosterol endoplasmic reticular transport
   Ergosterol [endoplasmic_reticulum] <-> Ergosterol [cytoplasm]

5. Ergosta 5 6 22 24 28 tetraen 3beta ol endoplamic reticular transport
   Ergosta 5 7 22 24 28 tetraen 3beta ol [cytoplasm] <-> Ergosta 5 7 22 24 28 tetraen 3beta ol [endoplasmic_reticulum]

6. glucose 6 phosphate endoplasmic reticular transport via diffusion
   D Glucose 6 phosphate [cytoplasm] <-> D Glucose 6 phosphate [endoplasmic_reticulum]

7. mannan endoplasmic reticulum transport via diffusion
   Mannan [cytoplasm] <-> Mannan [endoplasmic_reticulum]

8. O2 transport endoplasmic reticulum
   O2 [cytoplasm] <-> O2 [endoplasmic_reticulum]

9. Squalene 2 3 epoxide endoplamic reticular transport
   S Squalene 2 3 epoxide [endoplasmic_reticulum] <-> S Squalene 2 3 epoxide [cytoplasm]

10. squalene endoplamic reticular transport
   Squalene [cytoplasm] <-> Squalene [endoplasmic_reticulum]